KBase model GCF_000784965.1: Citric Acid Cycle
Organism: Pantoea sp. PSNIH2
3 reactions and 10 genes.
The model file names no subsystems; reactions are grouped by the subsystem or pathway that their identifiers have in BiGG, VMH, KEGG or MetaCyc, so a group may be only a fragment of its pathway.

1. fumarate reductase, EC 1.3.99.1
   Fumarate + 2-Demethylmenaquinol 8 <-> Succinate + 2-Demethylmenaquinone 8  (cytosol)
   Genes: (PSNIH2_RS12015 and PSNIH2_RS00450) or (PSNIH2_RS12025 and PSNIH2_RS12020 and PSNIH2_RS00435 and PSNIH2_RS00440) or (PSNIH2_RS12010 and PSNIH2_RS12015 and PSNIH2_RS00445 and PSNIH2_RS00450)

2. fumarate reductase, EC 1.3.99.1
   Fumarate + Menaquinol 8 <-> Succinate + Menaquinone 8  (cytosol)
   Genes: (PSNIH2_RS12015 and PSNIH2_RS00450) or (PSNIH2_RS12020 and PSNIH2_RS12025 and PSNIH2_RS00440 and PSNIH2_RS00435) or (PSNIH2_RS12015 and PSNIH2_RS00450 and PSNIH2_RS00445 and PSNIH2_RS12010)

3. Malate dehydrogenase (menaquinone 8 as acceptor), EC 1.1.99.16
   L-Malate + Menaquinone 8 -> Oxaloacetate + Menaquinol 8  (cytosol)
   Genes: PSNIH2_RS18135 and PSNIH2_RS09735